One subsystem of 1314.999 (emmamglass/PATHGENN), a genome-scale metabolic model of Streptococcus pyogenes: 16 reactions and 29 genes.
The model file names no subsystems; reactions are grouped by the subsystem or pathway that their identifiers have in BiGG, VMH, KEGG or MetaCyc, so a group may be only a fragment of its pathway.
The model names genes by KEGG entries, such as smu:SMU_1492. These are probably homologs, not this organism's own genes.

1. Protein-N(pai)-phosphohistidine:sugar N(pai)-phosphotransferase, EC 2.7.1.69
   beta-Lactose + Protein N-pros-phosphohistidine <-> Lactose-6-phosphate + Protein histidine  (cytosol)
   Genes: smu:SMU_1492 or erm:EYR00_14535 or soz:Spy49_1585c or stz:SPYALAB49_001623 or ssch:LH95_06740 or sha:SH0846 or eft:M395_00605

2. Lactose 6-phosphate 6-phosphogalactohydrolase, EC 3.2.1.85
   H2O + Lactose-6-phosphate <-> beta-D-Glucose + 6-Phospho-D-galactose  (cytosol)
   Genes: spg:SpyM3_1653

3. D-Galactose 6-phosphate ketol-isomerase, EC 5.3.1.26
   6-Phospho-D-galactose <-> D-Tagatose 6-phosphate  (cytosol)
   Genes: spy:SPy_1708 or spi:MGAS10750_Spy1510 or sph:MGAS10270_Spy1706 or spm:spyM18_1991

4. CTP:D-Tagatose 6-phosphate 1-phosphotransferase, EC 2.7.1.11
   CTP + D-Tagatose 6-phosphate <-> D-Tagatose 1,6-biphosphate + H+ + CDP  (cytosol)
   Genes: spy:SPy_1283

5. ITP:D-Tagatose 6-phosphate 1-phosphotransferase, EC 2.7.1.11
   ITP + D-Tagatose 6-phosphate <-> IDP + H+ + D-Tagatose 1,6-biphosphate  (cytosol)
   Genes: spy:SPy_1283

6. UTP:D-Tagatose 6-phosphate 1-phosphotransferase, EC 2.7.1.11
   UTP + D-Tagatose 6-phosphate <-> UDP + H+ + D-Tagatose 1,6-biphosphate  (cytosol)
   Genes: spy:SPy_1283

7. ATP:D-tagatose-6-phosphate 1-phosphotransferase, EC 2.7.1.11, 2.7.1.144, 2.7.1.56
   ATP + D-Tagatose 6-phosphate <-> ADP + H+ + D-Tagatose 1,6-biphosphate  (cytosol)
   Genes: spy:SPy_1283 or soz:Spy49_1323c or spy:SPy_1921

8. D-Tagatose 1,6-Bisphosphate D-Glyceraldehyde-3-Phosphate-Lyase (Glycerone-Phosphate-Forming), EC 4.1.2.40
   D-Tagatose 1,6-biphosphate <-> Glycerone-phosphate + Glyceraldehyde3-phosphate  (cytosol)
   Genes: stg:MGAS15252_1485 or spy:SPy_1704

9. Protein-N(pai)-phosphohistidine:N-Acetyl-D-galactosamine N(pai)-phosphotransferase, EC 2.7.1.69
   N-Acetyl-beta-D-galactosamine + Protein N-pros-phosphohistidine <-> N-Acetyl-D-galactosamine 6-phosphate + Protein histidine  (cytosol)
   Genes: spm:spyM18_0698 or spb:M28_Spy0500 or spa:M6_Spy0541 or spyh:L897_02795

10. Protein-N(Pai)-Phosphohistidine:D-Galactosamine N(Pai)-Phosphotransferase, EC 2.7.1.69
   D-Chondrosamine + Protein N-pros-phosphohistidine <-> D-Galactosamine 6-phosphate + Protein histidine  (cytosol)
   Genes: spm:spyM18_0698

11. Protein-N(pai)-phosphohistidine:sugar N(pai)-phosphotransferase, EC 2.7.1.69
   Dulcose + Protein N-pros-phosphohistidine <-> Galactitol 1-phosphate + Protein histidine  (cytosol)
   Genes: mfun:GXM21_12430 or eri:EEI45_00935 or laca:LAC1533_1953

12. Sucrose Alpha-Glucohydrolase, EC 3.2.1.10, 3.2.1.20, 3.2.1.26
   Sucrose + H2O <-> D-Fructose + ALPHA-D-GLUCOSE  (cytosol)
   Genes: tur:AT726_07565 or spyo:STAB901_07470 or kpj:N559_3834

13. Stachyose Fructohydrolase, EC 3.2.1.26
   Stachyose + H2O <-> Manninotriose + D-Fructose  (cytosol)
   Genes: spyo:STAB901_07470 or kpj:N559_3834

14. Raffinose Fructohydrolase, EC 3.2.1.26
   Melitose + H2O <-> Melibiose + D-Fructose  (cytosol)
   Genes: spyo:STAB901_07470 or kpj:N559_3834

15. Lactose galactohydrolase, EC 3.2.1.108
   H2O + beta-Lactose <-> beta D-Galactose + ALPHA-D-GLUCOSE  (cytosol)
   Genes: soz:Spy49_1226c

16. UDPglucose:alpha-D-galactose-1-phosphate uridylyltransferase, EC 2.7.7.12
   D-Galactose 1-phosphate + UDP-glucose <-> UDP-galactose + Glucose-1-phosphate  (cytosol)
   Genes: efc:EFAU004_01743

Genes: spy:SPy_1283, soz:Spy49_1323c, spy:SPy_1921, smu:SMU_1492, erm:EYR00_14535, soz:Spy49_1585c, stz:SPYALAB49_001623, ssch:LH95_06740, sha:SH0846, eft:M395_00605, spy:SPy_1708, spi:MGAS10750_Spy1510, sph:MGAS10270_Spy1706, spm:spyM18_1991, spm:spyM18_0698, spb:M28_Spy0500, spa:M6_Spy0541, spyh:L897_02795, spg:SpyM3_1653, mfun:GXM21_12430, eri:EEI45_00935, laca:LAC1533_1953, tur:AT726_07565, spyo:STAB901_07470, kpj:N559_3834, efc:EFAU004_01743, soz:Spy49_1226c, stg:MGAS15252_1485, spy:SPy_1704

Subsystem: Galactose metabolism